Pyrimidine metabolism - Sulfitobacter sp. CB2047
KEGG pathway sulb00240
Organism: Sulfitobacter sp. CB2047 (Prokaryotes > Bacteria > Alphaproteobacteria > Sulfitobacter)
Projected from a reference pathway through KEGG orthologs, so not all of it need apply to this organism.
Only part of this genome's gene assignments is listed here.
Class: Metabolism > Nucleotide metabolism

Pyrimidine ribonucleotide biosynthesis, UMP => UDP/UTP,CDP/CTP (module M00052, complete in this genome)
Step 1: UMP <=> UDP. ATP + UMP <=> ADP + UDP (R00158, EC 2.7.4.22). Catalysed by uridylate kinase: IV89_001848.
Step 2: UDP <=> UTP. ATP + UDP <=> ADP + UTP (R00156, EC 2.7.4.6). Catalysed by nucleoside-diphosphate kinase: ndk (IV89_001760).
Step 3: UTP => CTP. ATP + UTP + Ammonia <=> ADP + Orthophosphate + CTP (R00571, EC 6.3.4.2). Catalysed by CTP synthase: IV89_002308. Alternatively: ATP + UTP + L-Glutamine + H2O <=> ADP + Orthophosphate + CTP + L-Glutamate (R00573, EC 6.3.4.2). Catalysed by CTP synthase: IV89_002308.
Step 4: CTP <=> CDP. ATP + CDP <=> ADP + CTP (R00570, EC 2.7.4.6). Catalysed by nucleoside-diphosphate kinase: ndk.

Pyrimidine degradation, uracil => beta-alanine, thymine => 3-aminoisobutanoate (module M00046, complete in this genome)
Step 1: Uracil <=> 5,6-Dihydrouracil. 5,6-Dihydrouracil + NAD+ <=> Uracil + NADH + H+ (R00977, EC 1.3.1.1). Catalysed by dihydropyrimidine dehydrogenase (NAD+) subunit PreA: preA (IV89_002949).
Step 2: 5,6-Dihydrouracil <=> 3-Ureidopropionate. 5,6-Dihydrouracil + H2O <=> 3-Ureidopropionate (R02269, EC 3.5.2.2). Catalysed by dihydropyrimidinase: hydA (IV89_002946).
Step 3: 3-Ureidopropionate => beta-Alanine. Reaction R00905.
Step 4: New starting compound: Thymine <=> (R)-5,6-Dihydrothymine. (R)-5,6-Dihydrothymine + NAD+ <=> Thymine + NADH + H+ (R11026, EC 1.3.1.1). Catalysed by dihydropyrimidine dehydrogenase (NAD+) subunit PreA: preA.
Step 5: (R)-5,6-Dihydrothymine <=> (R)-3-Ureidoisobutyrate. (R)-5,6-Dihydrothymine + H2O <=> (R)-3-Ureidoisobutyrate (R03055, EC 3.5.2.2). Catalysed by dihydropyrimidinase: hydA.
Step 6: (R)-3-Ureidoisobutyrate => (R)-3-Amino-2-methylpropanoate. Reaction R04666.

Pyrimidine deoxyribonucleotide biosynthesis, UDP => dTTP (module M00938, partly present)
Step 1: UDP => dUDP. Reaction R02018.
Step 2: dUDP <=> dUTP. ATP + dUDP <=> ADP + dUTP (R02331, EC 2.7.4.6). Catalysed by nucleoside-diphosphate kinase: ndk.
Step 3: dUTP => dUMP. dUTP + H2O <=> dUMP + Diphosphate (R02100, EC 3.6.1.23). Catalysed by dUTP diphosphatase: dut (IV89_002991).
Step 4: dUMP => dTMP. Reaction R02101 or R06613.
Step 5: dTMP => dTDP. ATP + dTMP <=> ADP + dTDP (R02094, EC 2.7.4.9). Catalysed by dTMP kinase: tmk (IV89_002188).
Step 6: dTDP <=> dTTP. ATP + dTDP <=> ADP + dTTP (R02093, EC 2.7.4.6). Catalysed by nucleoside-diphosphate kinase: ndk.

Further reactions
* L-Glutamine => Carbamoyl phosphate. 2 ATP + L-Glutamine + HCO3- + H2O <=> 2 ADP + Orthophosphate + L-Glutamate + Carbamoyl phosphate (R00575, EC 6.3.5.5). Catalysed by carbamoyl-phosphate synthase large subunit: carB (IV89_001064); carbamoyl-phosphate synthase small subunit: carA (IV89_001390).
* Carbamoyl phosphate => N-Carbamoyl-L-aspartate. Carbamoyl phosphate + L-Aspartate <=> Orthophosphate + N-Carbamoyl-L-aspartate (R01397, EC 2.1.3.2). Catalysed by aspartate carbamoyltransferase catalytic subunit: IV89_000972.
* N-Carbamoyl-L-aspartate <=> (S)-Dihydroorotate. (S)-Dihydroorotate + H2O <=> N-Carbamoyl-L-aspartate (R01993, EC 3.5.2.3). Catalysed by dihydroorotase: pyrC (IV89_000968), pyrC (IV89_001539).
* Orotidine 5'-phosphate => UMP. Orotidine 5'-phosphate <=> UMP + CO2 (R00965, EC 4.1.1.23). Catalysed by orotidine-5'-phosphate decarboxylase: pyrF (IV89_000697).
* Uracil => UMP. UMP + Diphosphate <=> Uracil + 5-Phospho-alpha-D-ribose 1-diphosphate (R00966, EC 2.4.2.9). Catalysed by uracil phosphoribosyltransferase: upp (IV89_001076).
* UMP => Uridine. UMP + H2O <=> Uridine + Orthophosphate (R00963, EC 3.1.3.5). Catalysed by 5'/3'-nucleotidase: surE (IV89_001526); 5'-nucleotidase / UDP-sugar diphosphatase: IV89_001098.
* dUMP => dUDP. ATP + dUMP <=> ADP + dUDP (R02098, EC 2.7.4.9). Catalysed by dTMP kinase: tmk.
* dUMP => Deoxyuridine. dUMP + H2O <=> Deoxyuridine + Orthophosphate (R02102, EC 3.1.3.5). Catalysed by 5'/3'-nucleotidase: surE; 5'-nucleotidase / UDP-sugar diphosphatase: IV89_001098.
* dTMP => Thymidine. dTMP + H2O <=> Thymidine + Orthophosphate (R01569, EC 3.1.3.5). Catalysed by 5'/3'-nucleotidase: surE; 5'-nucleotidase / UDP-sugar diphosphatase: IV89_001098.
* dTTP => dTMP. dTTP + H2O <=> dTMP + Diphosphate (R11323, EC 3.6.1.9, 3.6.1.-). Catalysed by nucleoside triphosphate diphosphatase: mazG (IV89_001779); nucleoside triphosphate pyrophosphatase: maf (IV89_000359), maf (IV89_002750).
* UTP => UMP. UTP + H2O <=> UMP + Diphosphate (R00662, EC 3.6.1.9, 3.6.1.-). Catalysed by nucleoside triphosphate diphosphatase: mazG; nucleoside triphosphate pyrophosphatase: maf.
* CTP => CMP. CTP + H2O <=> CMP + Diphosphate (R00515, EC 3.6.1.9, 3.6.1.-). Catalysed by nucleoside triphosphate diphosphatase: mazG; nucleoside triphosphate pyrophosphatase: maf.
* CMP => Cytidine. CMP + H2O <=> Cytidine + Orthophosphate (R00511, EC 3.1.3.5). Catalysed by 5'/3'-nucleotidase: surE; 5'-nucleotidase / UDP-sugar diphosphatase: IV89_001098.
* dCDP <=> dCTP. ATP + dCDP <=> ADP + dCTP (R02326, EC 2.7.4.6). Catalysed by nucleoside-diphosphate kinase: ndk.
* dCMP => Deoxycytidine. dCMP + H2O <=> Deoxycytidine + Orthophosphate (R01664, EC 3.1.3.5). Catalysed by 5'/3'-nucleotidase: surE; 5'-nucleotidase / UDP-sugar diphosphatase: IV89_001098.
* 2'-Deoxy-5-hydroxymethylcytidine-5'-diphosphate => 2'-Deoxy-5-hydroxymethylcytidine-5'-triphosphate. 2'-Deoxy-5-hydroxymethylcytidine-5'-diphosphate + ATP <=> 2'-Deoxy-5-hydroxymethylcytidine-5'-triphosphate + ADP (R00139, EC 2.7.4.6). Catalysed by nucleoside-diphosphate kinase: ndk.
* dCTP => dUTP. dCTP + H2O <=> dUTP + Ammonia (R02325, EC 3.5.4.13). Catalysed by dCTP deaminase: IV89_001603.
* 3'-UMP => Uridine. 3'-UMP + H2O <=> Uridine + Orthophosphate (R01877, EC 3.1.3.6). Catalysed by 5'/3'-nucleotidase: surE.
* 3'-CMP => Cytidine. 3'-CMP + H2O <=> Cytidine + Orthophosphate (R02370, EC 3.1.3.6). Catalysed by 5'/3'-nucleotidase: surE.

Modules complete in this genome
* Pyrimidine degradation, uracil => beta-alanine, thymine => 3-aminoisobutanoate (M00046)
* Pyrimidine ribonucleotide biosynthesis, UMP => UDP/UTP,CDP/CTP (M00052)
